One subsystem of Gut microbiome atlas model msp_0242, a genome-scale metabolic model of Anaerotignum lactatifermentans (metagenomic species pangenome msp_0242): 21 reactions.
The model file names no subsystems; reactions are grouped by the subsystem or pathway that their identifiers have in BiGG, VMH, KEGG or MetaCyc, so a group may be only a fragment of its pathway.

reaction | equation | compartment | EC | gene rule | PMID
D-serine ammonia-lyase | D-Serine -> NH3 + Pyruvate | cytosol | 4.3.1.18 | - | -
Succinyl-CoA:glycine C-succinyl-transferase(decarboxylating) | CoA + L-2-Amino-acetoacetate -> Acetyl-CoA + Glycine | cytosol | 2.3.1.29, 2.3.1.37 | - | -
L-2,4-diaminobutyrate acetyltransferase | Acetyl-CoA + L-2,4-Diaminobutyrate -> CoA + H+ + N-gamma-Acetyldiaminobutyrate | cytosol | 2.3.1.178 | - | -
L-Threonine acetaldehyde-lyase | Glycine + Acetaldehyde -> L-Threonine | cytosol | 4.1.2.5 | - | -
L-threonine ammonia-lyase | L-Threonine -> NH3 + 2-Oxobutyrate | cytosol | 4.3.1.19 | - | -
L-Cystathionine Lysteine-lyase (deaminating) | H2O + Cystathionine <-> NH3 + L-Cysteine + 2-Oxobutyrate | cytosol | 4.4.1.1 | - | -
5,10-Methylenetetrahydrofolate:glycine hydroxymethyltransferase | H2O + Glycine + 5-10-Methylenetetrahydrofolate <-> L-Serine + Tetrahydrofolate | cytosol | 2.1.2.1 | - | -
L-serine ammonia-lyase | L-Serine -> NH3 + Pyruvate | cytosol | 4.2.1.13, 4.3.1.15, 4.3.1.17, 4.3.1.19 | - | -
L-Serine hydro-lyase (adding indoleglycerol-phosphate) | L-Serine + Indoleglycerol phosphate -> H2O + L-Tryptophan + Glyceraldehyde3-phosphate | cytosol | 4.2.1.20 | - | -
CDPdiacylglycerol:L-serine 3-O-phosphatidyltransferase | L-Serine + CDP-diacylglycerol -> CMP + H+ + ps_BS | cytosol | 2.7.8.8 | - | -
ATP:L-aspartate 4-phosphotransferase | ATP + L-Aspartate + H+ <-> ADP + 4-Phospho-L-aspartate | cytosol | 2.7.2.4 | - | -
L-Aspartate-4-semialdehyde:NADP+ oxidoreductase (phosphorylating) | NADP + Phosphate + L-Aspartate4-semialdehyde <-> NADPH + 4-Phospho-L-aspartate | cytosol | 1.2.1.11 | - | -
Sarcosine:oxygen oxidoreductase (demethylating) | H2O + O2 + Sarcosine -> H2O2 + Glycine + Formaldehyde | cytosol | 1.5.3.1 | - | -
L-Threonine:NAD+ oxidoreductase | NADH + H+ + L-2-Amino-acetoacetate -> NAD + L-Threonine | cytosol | 1.1.1.103 | - | -
ATP:L-homoserine O-phosphotransferase | ATP + L-Homoserine -> ADP + O-Phospho-L-homoserine | cytosol | 2.7.1.39 | - | -
O-Phospho-L-homoserine phospho-lyase (adding water) | H2O + O-Phospho-L-homoserine -> Phosphate + H+ + L-Threonine | cytosol | 4.2.3.1, 4.2.99.2 | - | -
3-Phosphoserine:2-oxoglutarate aminotransferase | 2-Oxoglutarate + phosphoserine <-> L-Glutamate + 3-Phosphonooxypyruvate | cytosol | 2.6.1.52 | - | -
3-Phospho-D-glycerate:NAD+ 2-oxidoreductase | NADH + H+ + 3-Phosphonooxypyruvate -> NAD + 3-Phosphoglycerate | cytosol | 1.1.1.95 | - | -
L-Allothreonine acetaldehyde-lyase | L-Allothreonine -> Glycine + Acetaldehyde | cytosol | 4.1.2.5 | - | -
dihydrolipoylprotein:NAD+ oxidoreductase | NAD + Dihydrolipolprotein <-> NADH + H+ + Lipoylprotein | cytosol | 1.8.1.4 | - | -
L-2,4-diaminobutanoate carboxy-lyase | H+ + L-2,4-Diaminobutyrate -> CO2 + 1,3-Propanediamine | cytosol | 4.1.1.86 | - | -

Subsystem: Glycine, serine and threonine metabolism